One subsystem of SRR9219986.asm1 (Gibbons-Lab/2021_microbiome_course_data), a genome-scale metabolic model of an organism or community that the file does not name: 160 reactions and 185 genes.
The model file names no subsystems; reactions are grouped by the subsystem or pathway that their identifiers have in BiGG, VMH, KEGG or MetaCyc, so a group may be only a fragment of its pathway.

reaction | equation | compartment | EC | gene rule | PMID
P-aminobenzoyl-glutamate hydrolase | 4-aminobenzoyl-glutamate + H2O ⇌ 4-Aminobenzoate + L-Glutamate | cytosol | - | k141_27_90 and k141_27_92 | -
Dihydropteroate synthase | 4-Aminobenzoate + 6-hydroxymethyl-dihydropterin pyrophosphate → Dihydropteroate + Diphosphate | cytosol | 2.5.1.15 | k141_165_103 | -
Dihydrofolate synthase | ATP + Dihydropteroate + L-Glutamate → ADP + 7,8-Dihydrofolate + H+ + Phosphate | cytosol | 6.3.2.12, 6.3.2.17 | k141_23_70 | -
Dihydrofolate reductase | 7,8-Dihydrofolate + H+ + Nicotinamide adenine dinucleotide phosphate - reduced ⇌ Nicotinamide adenine dinucleotide phosphate + 5,6,7,8-Tetrahydrofolate | cytosol | 1.5.1.3 | k141_119_164 or k141_151_14 or k141_161_41 or k141_165_103 or k141_58_79 | -
Gamma-glutamylcysteine synthetase | ATP + L-Cysteine + L-Glutamate → ADP + Gamma-L-Glutamyl-L-cysteine + H+ + Phosphate | cytosol | 6.3.2.2 | k141_37_4 | -
Glutathione synthetase | ATP + Gamma-L-Glutamyl-L-cysteine + Glycine → ADP + Reduced glutathione + H+ + Phosphate | cytosol | 6.3.2.3 | k141_57_13 | -
Formaldehyde glutathione ligase (spontaneous) | Formaldehyde + Reduced glutathione ⇌ Hydroxymethylglutathione | cytosol | 4.4.1.22 | none (spontaneous) | -
Formaldehyde dehydrogenase | Hydroxymethylglutathione + Nicotinamide adenine dinucleotide ⇌ S-Formylglutathione + H+ + Nicotinamide adenine dinucleotide - reduced | cytosol | 1.1.1.284 | k141_68_54 | -
S-Formylglutathione hydralase | S-Formylglutathione + H2O → Formate + Reduced glutathione + H+ | cytosol | 3.1.2.12 | k141_251_101 or k141_68_53 | -
Glutathione oxidoreductase | Oxidized glutathione + H+ + Nicotinamide adenine dinucleotide phosphate - reduced ⇌ 2 Reduced glutathione + Nicotinamide adenine dinucleotide phosphate | cytosol | 1.8.1.7 | k141_141_11 or k141_143_79 or k141_77_100 or (k141_141_11 and k141_172_36) | -
Glutamyl-tRNA synthetase | ATP + L-Glutamate + TRNA (Glu) → AMP + L-Glutamyl-tRNA(Glu) + Diphosphate | cytosol | 6.1.1.17, 6.1.1.24 | k141_58_104 or k141_59_98 | -
Glutamyl-tRNA reductase | L-Glutamyl-tRNA(Glu) + H+ + Nicotinamide adenine dinucleotide phosphate - reduced → L-Glutamate 1-semialdehyde + Nicotinamide adenine dinucleotide phosphate + TRNA (Glu) | cytosol | 1.2.1.70 | k141_105_27 | -
Glutamate-1-semialdehyde aminotransferase | L-Glutamate 1-semialdehyde ⇌ 5-Amino-4-oxopentanoate | cytosol | 5.4.3.8 | k141_221_20 | -
Porphobilinogen synthase | 2 5-Amino-4-oxopentanoate → 2 H2O + H+ + Porphobilinogen | cytosol | 4.2.1.24 | k141_79_7 | -
Hydroxymethylbilane synthase | H2O + 4 Porphobilinogen → Hydroxymethylbilane + 4 Ammonium | cytosol | 2.5.1.61, 4.3.1.8 | k141_218_38 | -
Uroporphyrinogen-III synthase | Hydroxymethylbilane → H2O + Uroporphyrinogen III | cytosol | 4.2.1.75 | k141_147_32 or k141_218_37 | -
Uroporphyrinogen methyltransferase | 2 S-Adenosyl-L-methionine + Uroporphyrinogen III → 2 S-Adenosyl-L-homocysteine + Dihydrosirohydrochlorin + H+ | cytosol | 2.1.1.107 | k141_147_32 or k141_218_36 | -
Sirohydrochlorin dehydrogenase (NAD) | Dihydrosirohydrochlorin + Nicotinamide adenine dinucleotide → H+ + Nicotinamide adenine dinucleotide - reduced + Sirohydrochlorin | cytosol | 1.3.1.76 | k141_147_32 | -
Sirohydrochlorin ferrochelatase | Fe2+ + Sirohydrochlorin → 3 H+ + Siroheme | cytosol | 4.99.1.4 | k141_147_32 | -
Uroporphyrinogen decarboxylase (uroporphyrinogen III) | 4 H+ + Uroporphyrinogen III → 4 CO2 + Coproporphyrinogen III | cytosol | 4.1.1.37 | k141_148_10 | -
Coproporphyrinogen oxidase (O2 required) | Coproporphyrinogen III + 2 H+ + O2 → 2 CO2 + 2 H2O + Protoporphyrinogen IX | cytosol | 1.3.3.3 | k141_57_5 or k141_58_69 or (k141_112_7 and k141_57_5) | -
Protoporphyrinogen oxidase (aerobic) | 1.5 O2 + Protoporphyrinogen IX → 3 H2O + Protoporphyrin | cytosol | 1.3.3.4 | k141_105_29 or k141_82_27 | -
Ferrochelatase | Fe2+ + Protoporphyrin → 2 H+ + Protoheme | cytosol | 4.99.1.1 | k141_223_135 or k141_49_18 or k141_58_74 | -
Heme O synthase | Farnesyl diphosphate + H2O + Protoheme → Heme O C49H56FeN4O5 + Diphosphate | cytosol | 2.5.1.- | k141_49_64 | -
Protoporphyrinogen oxidase (anaerobic) | 3 Fumarate + Protoporphyrinogen IX → Protoporphyrin + 3 Succinate | cytosol | 1.3.3.4 | k141_82_27 | -
Oxygen Independent coproporphyrinogen-III oxidase | 2 S-Adenosyl-L-methionine + Coproporphyrinogen III → 2 CO2 + 2 5'-Deoxyadenosine + 2 L-Methionine + Protoporphyrinogen IX | cytosol | 1.3.98.3, 1.3.99.22 | k141_112_7 or k141_57_5 | -
5'-deoxyadenosine nuclosidase | 5'-Deoxyadenosine + H2O → 5'-deoxyribose + Adenine | cytosol | - | k141_221_25 | -
O-Phospho-4-hydroxy-L-threonine:2-oxoglutarate aminotransferase | L-Glutamate + 2-Oxo-3-hydroxy-4-phosphobutanoate ⇌ 2-Oxoglutarate + O-Phospho-4-hydroxy-L-threonine | cytosol | 2.6.1.52 | k141_54_2 | -
2-oxoglutarate decarboxylase | 2-Oxoglutarate + H+ + Thiamine diphosphate → CO2 + Succinate semialdehyde-thiamin diphosphate anion | cytosol | 4.1.1.71 | k141_23_19 | -
2-succinyl-6-hydroxy-2,4-cyclohexadiene 1-carboxylate synthase | Isochorismate + Succinate semialdehyde-thiamin diphosphate anion → 2-Succinyl-6-hydroxy-2,4-cyclohexadiene-1-carboxylate + Pyruvate + Thiamine diphosphate | cytosol | - | k141_23_19 | -
O-succinylbenzoate-CoA synthase | 2-Succinyl-6-hydroxy-2,4-cyclohexadiene-1-carboxylate → H2O + O-Succinylbenzoate | cytosol | 4.2.1.113 | k141_23_16 or k141_251_23 | -
O-succinylbenzoate-CoA ligase | ATP + Coenzyme A + O-Succinylbenzoate → AMP + Diphosphate + O-Succinylbenzoyl-CoA | cytosol | 6.2.1.26 | k141_119_153 or k141_23_15 | -
1,4-dihydroxy-2-napthoyl-CoA synthase | H+ + O-Succinylbenzoyl-CoA → 1,4-dihydroxy-2-napthoyl-CoA + H2O | cytosol | - | k141_23_17 | -
1,4-dihydroxy-2-napthoyl-CoA thioesterase | 1,4-dihydroxy-2-napthoyl-CoA + H2O → Coenzyme A + 1,4-Dihydroxy-2-naphthoate + H+ | cytosol | - | k141_172_68 or k141_59_26 | -
1,4-dihydroxy-2-naphthoate octaprenyltransferase | 1,4-Dihydroxy-2-naphthoate + All-trans-Octaprenyl diphosphate → 2-Demethylmenaquinone 8 + CO2 + H+ + Diphosphate | cytosol | - | k141_99_17 | -
S-adenosylmethione:2-demethylmenaquinone methyltransferase | 2-Demethylmenaquinone 8 + S-Adenosyl-L-methionine → S-Adenosyl-L-homocysteine + H+ + Menaquinone 8 | cytosol | - | k141_82_12 | -
L-aspartate oxidase | L-Aspartate + Menaquinone 8 → H+ + Iminoaspartate + Menaquinol 8 | cytosol | - | k141_210_71 | -
Quinolinate synthase | Dihydroxyacetone phosphate + Iminoaspartate → 2 H2O + Phosphate + Quinolinate | cytosol | 2.5.1.72 | k141_59_19 | -
Nicotinate-nucleotide diphosphorylase (carboxylating) | 2 H+ + 5-Phospho-alpha-D-ribose 1-diphosphate + Quinolinate → CO2 + Nicotinate D-ribonucleotide + Diphosphate | cytosol | 2.4.2.19 | k141_119_224 | -
1,4-dihydroxy-2-naphthoate octaprenyltransferase | 1,4-Dihydroxy-2-naphthoate + H+ + All-trans-Octaprenyl diphosphate → 2-Demethylmenaquinol 8 + CO2 + Diphosphate | cytosol | 2.5.1.74 | k141_243_24 or k141_77_64 | -
S-adenosylmethione:2-demthylmenaquinole methyltransferase (menaquinone 8) | 2-Demethylmenaquinol 8 + S-Adenosyl-L-methionine → S-Adenosyl-L-homocysteine + H+ + Menaquinol 8 | cytosol | 2.1.1.163 | k141_82_12 | -
Naphthoate synthase | O-Succinylbenzoyl-CoA → Coenzyme A + 1,4-Dihydroxy-2-naphthoate | cytosol | 4.1.3.36 | k141_23_17 or k141_55_71 | -
1-deoxy-D-xylulose 5-phosphate synthase | Glyceraldehyde 3-phosphate + H+ + Pyruvate → CO2 + 1-deoxy-D-xylulose 5-phosphate | cytosol | 2.2.1.7 | k141_49_75 | -
1-deoxy-D-xylulose reductoisomerase | 1-deoxy-D-xylulose 5-phosphate + H+ + Nicotinamide adenine dinucleotide phosphate - reduced → 2-C-methyl-D-erythritol 4-phosphate + Nicotinamide adenine dinucleotide phosphate | cytosol | 1.1.1.267 | k141_221_37 | -
2-C-methyl-D-erythritol 4-phosphate cytidylyltransferase | 2-C-methyl-D-erythritol 4-phosphate + CTP + H+ → 4-(cytidine 5'-diphospho)-2-C-methyl-D-erythritol + Diphosphate | cytosol | 2.7.7.60 | k141_243_31 or k141_243_32 | -
4-(cytidine 5'-diphospho)-2-C-methyl-D-erythritol kinase | 4-(cytidine 5'-diphospho)-2-C-methyl-D-erythritol + ATP → 2-phospho-4-(cytidine 5'-diphospho)-2-C-methyl-D-erythritol + ADP + H+ | cytosol | 2.7.1.148 | k141_105_25 | -
2-C-methyl-D-erythritol 2,4-cyclodiphosphate synthase | 2-phospho-4-(cytidine 5'-diphospho)-2-C-methyl-D-erythritol → 2-C-methyl-D-erythritol 2,4-cyclodiphosphate + CMP | cytosol | 4.6.1.12 | k141_243_31 | -
2C-methyl-D-erythritol 2,4 cyclodiphosphate dehydratase | 2-C-methyl-D-erythritol 2,4-cyclodiphosphate + Nicotinamide adenine dinucleotide - reduced → 1-hydroxy-2-methyl-2-(E)-butenyl 4-diphosphate + H2O + Nicotinamide adenine dinucleotide | cytosol | - | k141_210_12 | -
1-hydroxy-2-methyl-2-(E)-butenyl 4-diphosphate reductase (dmpp) | 1-hydroxy-2-methyl-2-(E)-butenyl 4-diphosphate + H+ + Nicotinamide adenine dinucleotide - reduced → Dimethylallyl diphosphate + H2O + Nicotinamide adenine dinucleotide | cytosol | 1.17.1.2 | k141_119_145 or k141_91_87 | -
Dimethylallyltranstransferase | Dimethylallyl diphosphate + Isopentenyl diphosphate → Geranyl diphosphate + Diphosphate | cytosol | 2.5.1.1 | k141_165_113 or k141_49_74 | -
Geranyltranstransferase | Geranyl diphosphate + Isopentenyl diphosphate → Farnesyl diphosphate + Diphosphate | cytosol | 2.5.1.10 | k141_165_113 or k141_221_38 or k141_49_74 | -
Octaprenyl pyrophosphate synthase | Farnesyl diphosphate + 5 Isopentenyl diphosphate → All-trans-Octaprenyl diphosphate + 5 Diphosphate | cytosol | 2.5.1.90 | k141_165_113 | -
Hydroxybenzoate octaprenyltransferase | 4-Hydroxybenzoate + All-trans-Octaprenyl diphosphate → 3-Octaprenyl-4-hydroxybenzoate + Diphosphate | cytosol | 2.5.1.39 | k141_99_17 | -
Octaprenyl-hydroxybenzoate decarboxylase | 3-Octaprenyl-4-hydroxybenzoate + H+ → 2-Octaprenylphenol + CO2 | cytosol | 4.1.1.98 | k141_23_66 or k141_243_24 or k141_82_20 or (k141_23_66 and k141_82_20) | -
2-Octaprenylphenol hydroxylase | 2-Octaprenylphenol + 0.5 O2 → 2-Octaprenyl-6-hydroxyphenol | cytosol | - | k141_82_14 | -
2-Octaprenylphenol hydroxylase (NADPH) | 2-Octaprenylphenol + H+ + Nicotinamide adenine dinucleotide phosphate - reduced + O2 → 2-Octaprenyl-6-hydroxyphenol + H2O + Nicotinamide adenine dinucleotide phosphate | cytosol | - | k141_57_56 | -
Undecaprenyl diphosphate synthase | Farnesyl diphosphate + 8 Isopentenyl diphosphate + H+ → 8 Diphosphate + Undecaprenyl diphosphate | cytosol | 2.5.1.31 | k141_221_38 or (k141_165_113 and k141_221_38) | -
Isopentenyl-diphosphate D-isomerase | Isopentenyl diphosphate ⇌ Dimethylallyl diphosphate | cytosol | 5.3.3.2 | k141_143_74 or k141_57_72 | -
1-hydroxy-2-methyl-2-(E)-butenyl 4-diphosphate reductase (ipdp) | 1-hydroxy-2-methyl-2-(E)-butenyl 4-diphosphate + H+ + Nicotinamide adenine dinucleotide - reduced → H2O + Isopentenyl diphosphate + Nicotinamide adenine dinucleotide | cytosol | 1.17.1.2 | k141_119_145 or k141_91_87 | -
Pyridoxine 5'-phosphate synthase | 1-deoxy-D-xylulose 5-phosphate + Nicotinamide adenine dinucleotide + O-Phospho-4-hydroxy-L-threonine → CO2 + 2 H2O + H+ + Nicotinamide adenine dinucleotide - reduced + Pyridoxine 5'-phosphate + Phosphate | cytosol | - | k141_119_170 or (k141_119_170 and k141_210_61) | -
Pyridoxine 5'-phosphate oxidase | O2 + Pyridoxine 5'-phosphate → Hydrogen peroxide + Pyridoxal 5'-phosphate | cytosol | 1.4.3.5 | k141_172_20 | -
D-alanine transaminase | D-Alanine + Pyridoxal 5'-phosphate → Pyridoxamine 5'-phosphate + Pyruvate | cytosol | - | k141_210_48 or k141_230_103 or (k141_210_48 and k141_230_103) | -
Pyridoxamine 5'-phosphate oxidase | H2O + O2 + Pyridoxamine 5'-phosphate → Hydrogen peroxide + Ammonium + Pyridoxal 5'-phosphate | cytosol | 1.4.3.5 | k141_172_20 | -
Alanine transaminase | L-Alanine + Pyridoxal 5'-phosphate → Pyridoxamine 5'-phosphate + Pyruvate | cytosol | - | k141_210_48 or k141_230_103 or (k141_210_48 and k141_230_103) | -
Pyridoxal 5-phosphate phosphatase | H2O + Pyridoxal 5'-phosphate → Phosphate + Pyridoxal | cytosol | 3.1.3.74 | k141_218_64 or k141_49_46 or k141_59_103 or k141_59_3 | -
Pyridoxal kinase | ATP + Pyridoxal → ADP + H+ + Pyridoxal 5'-phosphate | cytosol | 2.7.1.35 | k141_172_18 or k141_58_86 | -
Pyridoxine 5-phosphate phosphatase | H2O + Pyridoxine 5'-phosphate → Phosphate + Pyridoxine | cytosol | 3.1.3.74 | k141_59_3 | -
Pyridoxine kinase | ATP + Pyridoxine → ADP + H+ + Pyridoxine 5'-phosphate | cytosol | 2.7.1.35 | k141_172_18 or k141_58_86 | -
Thiazole phosphate synthesis | ATP + L-Cysteine + 1-deoxy-D-xylulose 5-phosphate + L-Tyrosine → 4-Hydroxy-benzyl alcohol + 4-Methyl-5-(2-phosphoethyl)-thiazole + L-Alanine + AMP + CO2 + H2O + H+ + Diphosphate | cytosol | - | k141_148_17 or k141_172_62 or k141_210_27 or k141_230_55 or k141_49_78 or (k141_148_15 and k141_172_62) or (k141_148_15 and k141_210_27) or (k141_148_15 and k141_49_72) or (k141_172_62 and k141_230_55) or (k141_210_27 and k141_230_55) or (k141_148_17 and k141_210_27 and k141_49_72) or (k141_148_15 and k141_148_17 and k141_148_18 and k141_210_27 and k141_49_72) or (k141_148_15 and k141_148_17 and k141_148_18 and k141_49_71 and k141_49_72) or (k141_148_15 and k141_148_16 and k141_148_17 and k141_148_18 and k141_210_27 and k141_49_72) | -
Thiamine-phosphate diphosphorylase | 2-Methyl-4-amino-5-hydroxymethylpyrimidine diphosphate + 4-Methyl-5-(2-phosphoethyl)-thiazole + H+ → Diphosphate + Thiamin monophosphate | cytosol | 2.5.1.3 | k141_148_14 or k141_31_28 | -
Thiamine-phosphate kinase | ATP + Thiamin monophosphate → ADP + Thiamine diphosphate | cytosol | 2.7.4.16 | k141_49_72 or k141_49_78 | -
Thiamin pyrophosphatase | H2O + Thiamine diphosphate → H+ + Phosphate + Thiamin monophosphate | cytosol | 3.6.1.-, 3.6.1.15 | k141_223_5 or k141_57_6 | -
Biotin synthase (ala-L producing) | L-Cysteine + Dethiobiotin ⇌ L-Alanine + Biotin + 2 H+ | cytosol | - | k141_230_3 | -
Biotin synthase | Dethiobiotin + 2 Sulfur ⇌ Biotin + Hydrogen sulfide | cytosol | 2.8.1.6 | k141_230_3 | -
2-succinyl-5-enolpyruvyl-6-hydroxy-3-cyclohexene-1-carboxylate synthase | 2-Oxoglutarate + H+ + Isochorismate → 2-succinyl-5-enolpyruvyl-6-hydroxy-3-cyclohexene-1-carboxylate + CO2 | cytosol | 2.2.1.9 | k141_23_19 | -
2-succinyl-6-hydroxy-2,4-cyclohexadiene 1-carboxylate synthase | 2-succinyl-5-enolpyruvyl-6-hydroxy-3-cyclohexene-1-carboxylate → 2-Succinyl-6-hydroxy-2,4-cyclohexadiene-1-carboxylate + Pyruvate | cytosol | 4.2.99.20 | k141_23_18 or k141_23_19 | -
4-Hydroxy-L-threonine synthase | H2O + O-Phospho-4-hydroxy-L-threonine → 4-Hydroxy-L-threonine + Phosphate | cytosol | 4.2.3.1 | k141_119_118 | -
4-Hydroxy-L-threonine kinase | 4-Hydroxy-L-threonine + ATP → ADP + H+ + O-Phospho-4-hydroxy-L-threonine | cytosol | 2.7.1 | k141_119_117 | -
4-amino-4-deoxychorismate synthase | Chorismate + L-Glutamine → 4-amino-4-deoxychorismate + L-Glutamate | cytosol | 2.6.1.85 | k141_147_24 or k141_172_196 or (k141_147_24 and k141_172_196) | -
4-aminobenzoate synthase | 4-amino-4-deoxychorismate → 4-Aminobenzoate + H+ + Pyruvate | cytosol | 4.1.3.38 | k141_147_24 or k141_172_196 or k141_223_64 or k141_223_65 or k141_99_16 | -
Adenosyl cobinamide kinase | Adenosyl cobinamide + ATP → Adenosyl cobinamide phosphate + ADP + H+ | cytosol | 2.7.1.156 | k141_108_30 or k141_223_54 | -
4-amino-2-methyl-5-phosphomethylpyrimidine synthetase | 5-amino-1-(5-phospho-D-ribosyl)imidazole + H2O + Nicotinamide adenine dinucleotide → 4-Amino-2-methyl-5-phosphomethylpyrimidine + 2 Formate + 3 H+ + Nicotinamide adenine dinucleotide - reduced | cytosol | - | k141_148_13 | -
Phosphomethylpyrimidine kinase | 4-Amino-2-methyl-5-phosphomethylpyrimidine + ATP → 2-Methyl-4-amino-5-hydroxymethylpyrimidine diphosphate + ADP | cytosol | 2.7.4.7 | k141_31_28 | -
2-Methyl-4-amino-5-hydroxymethylpyrimidine diphosphatase | 2-Methyl-4-amino-5-hydroxymethylpyrimidine diphosphate + H2O → 4-Amino-2-methyl-5-phosphomethylpyrimidine + H+ + Phosphate | cytosol | - | k141_223_5 or k141_49_46 | -
Aspartate 1-decarboxylase | L-Aspartate + H+ → Beta-Alanine + CO2 | cytosol | 4.1.1.11, 4.1.1.15 | k141_119_246 or k141_226_1 | -
Pantothenate synthase | Beta-Alanine + ATP + (R)-Pantoate → AMP + H+ + (R)-Pantothenate + Diphosphate | cytosol | 6.3.2.1 | k141_119_249 | -
Pantothenate kinase | ATP + (R)-Pantothenate → D-4'-Phosphopantothenate + ADP + H+ | cytosol | 2.7.1.33 | k141_21_3 | -
Phosphopantothenate-cysteine ligase | D-4'-Phosphopantothenate + CTP + L-Cysteine → N-((R)-4-Phosphopantothenoyl)-L-cysteine + CMP + H+ + Diphosphate | cytosol | 6.3.2.5 | k141_143_105 | -
Phosphopantothenoylcysteine decarboxylase | N-((R)-4-Phosphopantothenoyl)-L-cysteine + H+ → CO2 + Pantetheine 4'-phosphate | cytosol | 4.1.1.36 | k141_143_105 | -
Pantetheine-phosphate adenylyltransferase | ATP + H+ + Pantetheine 4'-phosphate → Dephospho-CoA + Diphosphate | cytosol | 2.7.7.3 | k141_143_100 | -
Dephospho-CoA kinase | ATP + Dephospho-CoA → ADP + Coenzyme A + H+ | cytosol | 2.7.1.24 | k141_119_219 | -
L-aspartate oxidase | L-Aspartate + Ubiquinone-8 → H+ + Iminoaspartate + Ubiquinol-8 | cytosol | - | k141_210_71 | -
L-aspartate oxidase | L-Aspartate + Fumarate → H+ + Iminoaspartate + Succinate | cytosol | 1.5.99 | k141_210_71 | -
L-aspartate oxidase | L-Aspartate + O2 → Hydrogen peroxide + H+ + Iminoaspartate | cytosol | 1.4.3.16 | k141_210_71 | -
Biotin synthase | S-Adenosyl-L-methionine + Dethiobiotin + Sulfur → Biotin + 5'-Deoxyadenosine + H+ + L-Methionine | cytosol | 2.8.1.6 | k141_230_3 | -
Chorismate pyruvate lyase | Chorismate → 4-Hydroxybenzoate + Pyruvate | cytosol | 4.1.3.40 | k141_223_65 or k141_99_16 | -
Cob I yrinate a c diamide adenosyltransferase 1 | ATP + Cob-I-yrinate-a-c-diamide + H+ ⇌ Adenosyl-cobyrinate-a-c-diamide + Inorganic triphosphate | cytosol | - | k141_27_19 | -
Cob I yrinate a c diamide adenosyltransferase 2 | ATP + Cob-I-yrinate-a-c-diamide + H2O → Adenosyl-cobyrinate-a-c-diamide + Phosphate + Diphosphate | cytosol | - | k141_58_54 | -
3,4-Dihydroxy-2-butanone-4-phosphate synthase | D-Ribulose 5-phosphate → 3,4-dihydroxy-2-butanone 4-phosphate + Formate | cytosol | 4.1.99.12 | k141_27_28 or k141_33_25 | -
Riboflavin synthase | 4-(1-D-Ribitylamino)-5-aminouracil + 3,4-dihydroxy-2-butanone 4-phosphate → 6,7-Dimethyl-8-(1-D-ribityl)lumazine + 2 H2O + Phosphate | cytosol | 2.5.1.78, 2.5.1.9 | k141_172_46 or k141_49_80 or (k141_172_46 and k141_49_80) | -
Riboflavin synthase | 2 6,7-Dimethyl-8-(1-D-ribityl)lumazine → 4-(1-D-Ribitylamino)-5-aminouracil + Riboflavin C17H20N4O6 | cytosol | 2.5.1.9 | k141_172_46 or k141_49_80 or (k141_172_46 and k141_49_80) | -
Flavin reductase | H+ + Nicotinamide adenine dinucleotide phosphate - reduced + Riboflavin C17H20N4O6 → Nicotinamide adenine dinucleotide phosphate + Reduced riboflavin | cytosol | 1.5.1.30, 1.5.1.41 | k141_82_21 or (k141_243_41 and k141_243_42) | -
Flavin reductase (NAD) | H+ + Nicotinamide adenine dinucleotide - reduced + Riboflavin C17H20N4O6 → Nicotinamide adenine dinucleotide + Reduced riboflavin | cytosol | 1.5.1.36, 1.5.1.41 | k141_206_11 or k141_82_21 | -
Riboflavin kinase | ATP + Riboflavin C17H20N4O6 → ADP + FMN C17H19N4O9P + H+ | cytosol | 2.7.1.26 | k141_119_141 | -
FMN adenylyltransferase | ATP + FMN C17H19N4O9P + H+ → Flavin adenine dinucleotide oxidized + Diphosphate | cytosol | 2.7.7.2 | k141_119_141 | -
FMN reductase | FMN C17H19N4O9P + H+ + Nicotinamide adenine dinucleotide - reduced → Reduced FMN + Nicotinamide adenine dinucleotide | cytosol | 1.5.1.-, 1.5.1.36, 1.5.1.39, 1.5.1.41, 1.5.1.42 | k141_206_11 or k141_77_56 or k141_82_21 or k141_91_61 | -
FMN reductase | FMN C17H19N4O9P + H+ + Nicotinamide adenine dinucleotide phosphate - reduced → Reduced FMN + Nicotinamide adenine dinucleotide phosphate | cytosol | 1.5.1.-, 1.5.1.38, 1.5.1.39 | k141_82_21 or k141_91_61 or (k141_243_41 and k141_243_42) | -
2,3-dihydroxybenzoylserine hydrolase | 2,3-dihydroxybenzoylserine + H2O → 2,3-Dihydroxybenzoate + L-Serine | cytosol | - | - | -
2,3-dihydro-2,3-dihydroxybenzoate dehydrogenase | 2,3-Dihydro-2,3-dihydroxybenzoate + Nicotinamide adenine dinucleotide ⇌ 2,3-Dihydroxybenzoate + H+ + Nicotinamide adenine dinucleotide - reduced | cytosol | 1.3.1.28 | k141_223_68 or k141_59_163 | -
2,3-dihydroxybenzoate adenylate synthase | 2,3-Dihydroxybenzoate + ATP + H+ → (2,3-Dihydroxybenzoyl)adenylate + Diphosphate | cytosol | 2.7.7.58 | k141_108_15 or k141_59_165 | -
Enterochelin synthase | 3 (2,3-Dihydroxybenzoyl)adenylate + 3 L-seryl-AMP → 6 AMP + Enterochelin + 10 H+ | cytosol | - | k141_59_177 | -
(L-seryl)adenylate synthase | ATP + H+ + L-Serine ⇌ Diphosphate + L-seryl-AMP | cytosol | - | k141_59_173 | -
Dihydromonapterin reductase | Dihydromonapterin + H+ + Nicotinamide adenine dinucleotide phosphate - reduced → Nicotinamide adenine dinucleotide phosphate + Tetrahydromonapterin | cytosol | - | k141_151_14 | -
DTBTST | 2 S-Adenosyl-L-methionine + Dethiobiotin + Sulfur → Biotin + 2 5'-Deoxyadenosine + 2 L-Methionine | cytosol | - | k141_230_3 | -
1-Deoxy-D-xylulose kinase | ATP + 1-deoxy-D-xylulose → ADP + 1-deoxy-D-xylulose 5-phosphate + H+ | cytosol | 2.7.1 | k141_143_29 | -
Erythrose 4-phosphate dehydrogenase | D-Erythrose 4-phosphate + H2O + Nicotinamide adenine dinucleotide ⇌ 4-Phospho-D-erythronate + 2 H+ + Nicotinamide adenine dinucleotide - reduced | cytosol | 1.2.1.72 | k141_172_164 or k141_57_37 | -
Erythronate 4-phosphate (4per) dehydrogenase | 4-Phospho-D-erythronate + Nicotinamide adenine dinucleotide ⇌ H+ + Nicotinamide adenine dinucleotide - reduced + 2-Oxo-3-hydroxy-4-phosphobutanoate | cytosol | 1.1.1.290 | k141_23_75 or k141_57_50 | -
FAD reductase | Flavin adenine dinucleotide oxidized + H+ + Nicotinamide adenine dinucleotide - reduced → Flavin adenine dinucleotide reduced + Nicotinamide adenine dinucleotide | cytosol | 1.5.1.36, 1.5.1.37, 1.5.1.45 | k141_82_21 | -
FAD reductase | Flavin adenine dinucleotide oxidized + H+ + Nicotinamide adenine dinucleotide phosphate - reduced → Flavin adenine dinucleotide reduced + Nicotinamide adenine dinucleotide phosphate | cytosol | 1.5.1.30, 1.5.1.45 | k141_243_41 and k141_243_42 | -
GDP diphosphokinase | ATP + GDP → AMP + H+ + Guanosine 3',5'-bis(diphosphate) | cytosol | 2.7.6.5 | k141_143_117 or k141_161_81 | -
Guanosine-3',5'-bis(diphosphate) 3'-diphosphatase | H2O + Guanosine 3',5'-bis(diphosphate) → GDP + Diphosphate | cytosol | 3.1.7.2 | k141_143_117 or k141_161_84 | -
Glutathione hydralase (periplasmic) | Reduced glutathione + H2O → Cys Gly + L-Glutamate | periplasm | 3.4.19.13 | k141_147_108 | -
GTP cyclohydrolase I | GTP + H2O → 2-Amino-4-hydroxy-6-(erythro-1,2,3-trihydroxypropyl)dihydropteridine triphosphate + Formate + H+ | cytosol | 3.5.4.16 | k141_221_8 or k141_251_102 | -
Dihydroneopterin triphosphate pyrophosphatase | 2-Amino-4-hydroxy-6-(erythro-1,2,3-trihydroxypropyl)dihydropteridine triphosphate + H2O → Dihydroneopterin monophosphate + H+ + Diphosphate | cytosol | 3.6.1.67 | k141_119_216 or k141_161_38 or k141_172_145 or k141_172_250 or k141_218_60 or k141_49_9 | -
Dihydroneopterin monophosphate dephosphorylase | Dihydroneopterin monophosphate + H2O → Dihydroneopterin + Phosphate | cytosol | 3.6.1.- | k141_161_38 or k141_172_250 or k141_218_60 or k141_49_9 or k141_79_17 | -
Dihydroneopterin aldolase reversible | Dihydroneopterin ⇌ 6-hydroxymethyl dihydropterin + Glycolaldehyde | cytosol | 4.1.2.25 | k141_33_10 or k141_77_85 | -
6-hydroxymethyl-dihydropterin pyrophosphokinase | 6-hydroxymethyl dihydropterin + ATP → 6-hydroxymethyl-dihydropterin pyrophosphate + AMP + H+ | cytosol | 2.7.6.3 | k141_165_103 or k141_221_8 | -
GTP cyclohydrolase II (25drapp) | GTP + 3 H2O → 2,5-Diamino-6-(ribosylamino)-4-(3H)-pyrimidinone 5'-phosphate + Formate + 2 H+ + Diphosphate | cytosol | 3.5.4.25 | k141_27_28 or k141_33_25 | -
Diaminohydroxyphosphoribosylaminopryrimidine deaminase (25drapp) | 2,5-Diamino-6-(ribosylamino)-4-(3H)-pyrimidinone 5'-phosphate + H2O + H+ → 5-Amino-6-(5'-phosphoribosylamino)uracil + Ammonium | cytosol | 3.5.4.26 | k141_49_81 | -
5-amino-6-(5-phosphoribosylamino)uracil reductase | 5-Amino-6-(5'-phosphoribosylamino)uracil + H+ + Nicotinamide adenine dinucleotide phosphate - reduced → 5-Amino-6-(5'-phosphoribitylamino)uracil + Nicotinamide adenine dinucleotide phosphate | cytosol | 1.1.1.193 | k141_49_81 | -
Pyrimidine phosphatase | 5-Amino-6-(5'-phosphoribitylamino)uracil + H2O → 4-(1-D-Ribitylamino)-5-aminouracil + Phosphate | cytosol | 3.1.3.-, 3.1.3.104 | k141_175_38 or k141_218_48 or k141_230_75 or k141_49_80 | -
GTP diphosphokinase | ATP + GTP → AMP + Guanosine 3'-diphosphate 5'-triphosphate + H+ | cytosol | 2.7.6.5 | k141_143_117 or k141_161_81 | -
Guanosine 3'-diphosphate 5'-triphosphate 3'-diphosphatase | Guanosine 3'-diphosphate 5'-triphosphate + H2O → GTP + Diphosphate | cytosol | 3.1.7.2 | k141_143_117 or k141_161_84 | -
Guanosine-5'-triphosphate,3'-diphosphate diphosphatase | Guanosine 3'-diphosphate 5'-triphosphate + H2O → H+ + Phosphate + Guanosine 3',5'-bis(diphosphate) | cytosol | 3.6.1.11, 3.6.1.40 | k141_218_15 or k141_58_8 | -
Hydroxyethylthiazole kinase | 4-Methyl-5-(2-hydroxyethyl)-thiazole + ATP → 4-Methyl-5-(2-phosphoethyl)-thiazole + ADP + H+ | cytosol | 2.7.1.50 | k141_31_27 or k141_49_71 | -
Hydroxymethylpyrimidine kinase (ATP) | 4-Amino-5-hydroxymethyl-2-methylpyrimidine + ATP → 4-Amino-2-methyl-5-phosphomethylpyrimidine + ADP + H+ | cytosol | 2.7.1.49 | k141_172_18 or k141_31_28 or k141_58_86 or k141_58_91 | -
Isochorismate synthase | Chorismate ⇌ Isochorismate | cytosol | 5.4.4.2 | k141_23_20 or k141_59_166 | -
Isochorismatase | H2O + Isochorismate → 2,3-Dihydro-2,3-dihydroxybenzoate + Pyruvate | cytosol | 3.3.2.1 | k141_59_164 | -
Lipoate-ATP adenylate transferase | ATP + Lipoate + H+ → Lipoyl-AMP + Diphosphate | cytosol | 2.7.7.63, 6.3.1.20 | k141_119_98 | -
Lipoyl-adenylate protein ligase | Lipoyl-AMP → AMP + Lipoate (protein bound) | cytosol | - | k141_119_98 | -
L threonine kinase | ATP + L-Threonine → ADP + H+ + L-Threonine O-3-phosphate | cytosol | 2.7.1.177 | k141_119_100 or k141_119_3 | -
L threonine phosphate decarboxylase | H+ + L-Threonine O-3-phosphate → D-1-Aminopropan-2-ol O-phosphate + CO2 | cytosol | 4.1.1.81 | k141_160_10 | -
3-methyl-2-oxobutanoate hydroxymethyltransferase | 3-Methyl-2-oxobutanoate + H2O + 5,10-Methylenetetrahydrofolate → 2-Dehydropantoate + 5,6,7,8-Tetrahydrofolate | cytosol | 2.1.2.11 | k141_119_250 | -
2-dehydropantoate 2-reductase | 2-Dehydropantoate + H+ + Nicotinamide adenine dinucleotide phosphate - reduced → Nicotinamide adenine dinucleotide phosphate + (R)-Pantoate | cytosol | 1.1.1.169 | k141_218_11 or k141_49_70 | -
NAD diphosphatase | H2O + Nicotinamide adenine dinucleotide → AMP + 2 H+ + NMN | cytosol | 3.6.1.22, 3.6.1.9 | k141_148_11 or k141_58_93 | -
Nicotinamide-nucleotide adenylyltransferase | ATP + H+ + NMN → Nicotinamide adenine dinucleotide + Diphosphate | cytosol | 2.7.7.1, 2.7.7.18 | k141_119_102 or k141_59_121 | -
Nicotinamide-nucleotide amidase | H2O + NMN → Ammonium + Nicotinate D-ribonucleotide | cytosol | 3.5.1.42 | k141_37_11 | -
NMN nucleosidase | H2O + NMN → H+ + Nicotinamide + Alpha-D-Ribose 5-phosphate | cytosol | 3.2.2.14 | k141_59_116 | -
Nicotinamidase | H2O + Nicotinamide → Nicotinate + Ammonium | cytosol | 3.5.1.19 | k141_172_153 or k141_223_142 | -
Nicotinic acid mononucleotide pyrophosphorylase | ATP + H2O + Nicotinate + 5-Phospho-alpha-D-ribose 1-diphosphate → ADP + Nicotinate D-ribonucleotide + Phosphate + Diphosphate | cytosol | 6.3.4.21 | k141_91_67 | -
NAD kinase | ATP + Nicotinamide adenine dinucleotide → ADP + H+ + Nicotinamide adenine dinucleotide phosphate | cytosol | 2.7.1.23 | k141_159_17 | -
NAD synthase (nh3) | ATP + Deamino-NAD+ + Ammonium → AMP + H+ + Nicotinamide adenine dinucleotide + Diphosphate | cytosol | 6.3.1.5, 6.3.5.1 | k141_172_126 | -
Nmn hydrolysis | H2O + NMN → Phosphate + N Ribosylnicotinamide | extracellular space | 3.1.3.-, 3.1.3.5 | k141_243_43 | -
Pyridoxamine kinase | ATP + Pyridoxamine → ADP + H+ + Pyridoxamine 5'-phosphate | cytosol | 2.7.1.35 | k141_172_18 or k141_58_86 | -
Ribosylnicotinamide kinase | ATP + N Ribosylnicotinamide → ADP + H+ + NMN | cytosol | 2.7.1.22 | k141_119_102 | -
Thiamine kinase | ATP + Thiamin → ADP + H+ + Thiamin monophosphate | cytosol | 2.7.1.89 | k141_223_54 | -
Tyrosine lyase | S-Adenosyl-L-methionine + Nicotinamide adenine dinucleotide phosphate - reduced + L-Tyrosine → P-Cresol + 5'-Deoxyadenosine + Dehydroglycine + H+ + L-Methionine + Nicotinamide adenine dinucleotide phosphate | cytosol | 4.1.99.19 | k141_148_17 | -
Fe(III) reduction | Flavin adenine dinucleotide reduced + 2 Iron (Fe3+) → Flavin adenine dinucleotide oxidized + 2 Fe2+ + 2 H+ | cytosol | - | k141_82_21 | -
Iron-sulfur cluster repair | [3Fe-4S] damaged iron-sulfur cluster + Fe2+ → [4Fe-4S] iron-sulfur cluster | cytosol | - | k141_55_80 | -
Iron-sulfur cluster damage (nitrous oxide, spontaneous) | 2 [4Fe-4S] iron-sulfur cluster + 2 H+ + 2 Nitric oxide → 2 [3Fe-4S] damaged iron-sulfur cluster + 2 Iron (Fe3+) + H2O + Nitrous oxide | cytosol | - | none (spontaneous) | -

Subsystem: Cofactor and Prosthetic Group Biosynthesis